A KEGG organism pathway
Organism: Pseudomonas syringae pv. syringae B728a (Prokaryotes > Bacteria > other Gammaproteobacteria > Pseudomonas)
Derived from the reference map by orthology, which does not show that the pathway is active here.

Reaction sequence 1 (genes listed for only part of it)
1) Acetyl-CoA => Pyruvate. Reaction R01196 or R10866. No gene is listed for this step.
2) Pyruvate => Phosphoenolpyruvate. ATP + Pyruvate + H2O <=> AMP + Phosphoenolpyruvate + Orthophosphate (R00199, EC 2.7.9.2). Catalysed by pyruvate, water dikinase: Psyr_2090.
3) Phosphoenolpyruvate => Oxaloacetate. Orthophosphate + Oxaloacetate <=> H2O + Phosphoenolpyruvate + CO2 (R00345, EC 4.1.1.31). Catalysed by phosphoenolpyruvate carboxylase: Psyr_1318.
* Alternative to steps 2-3: Pyruvate => Oxaloacetate. ATP + Pyruvate + HCO3- <=> ADP + Orthophosphate + Oxaloacetate (R00344, EC 6.4.1.1). Catalysed by pyruvate carboxylase subunit A: Psyr_5061; pyruvate carboxylase subunit B: Psyr_5060.
4) Oxaloacetate => (S)-Malate. Reaction R00342. No gene is listed for this step.
5) (S)-Malate <=> Fumarate. (S)-Malate <=> Fumarate + H2O (R01082, EC 4.2.1.2). Catalysed by fumarate hydratase, class I: Psyr_4031; fumarate hydratase, class II: Psyr_3661.
6) Fumarate <=> Succinate. Quinone + Succinate <=> Hydroquinone + Fumarate (R02164, EC 1.3.5.1). Catalysed by succinate dehydrogenase flavoprotein subunit: Psyr_2007; succinate dehydrogenase iron-sulfur subunit: Psyr_2008; succinate dehydrogenase cytochrome b subunit: Psyr_2005; succinate dehydrogenase membrane anchor subunit: Psyr_2006.
7) Succinate => Succinyl-CoA. ATP + Succinate + CoA <=> ADP + Orthophosphate + Succinyl-CoA (R00405, EC 6.2.1.5). Catalysed by succinyl-CoA synthetase alpha subunit: Psyr_2013; succinyl-CoA synthetase beta subunit: Psyr_2012.
8) Succinyl-CoA => 2-Oxoglutarate. Reaction R01197. No gene is listed for this step.
9) 2-Oxoglutarate => Isocitrate. Isocitrate + NADP+ <=> 2-Oxoglutarate + CO2 + NADPH + H+ (R00267, EC 1.1.1.42). Catalysed by isocitrate dehydrogenase: Psyr_3186.
10) Isocitrate => cis-Aconitate. Isocitrate <=> cis-Aconitate + H2O (R01900, EC 4.2.1.3). Catalysed by aconitate hydratase: Psyr_3404; aconitate hydratase 2 / 2-methylisocitrate dehydratase: Psyr_1726.
11) cis-Aconitate => Citrate. Citrate <=> cis-Aconitate + H2O (R01325, EC 4.2.1.3). Catalysed by aconitate hydratase: Psyr_3404; aconitate hydratase 2 / 2-methylisocitrate dehydratase: Psyr_1726.
12) Citrate => (3S)-Citryl-CoA. Reaction R01322. No gene is listed for this step.
13) (3S)-Citryl-CoA => Oxaloacetate + Acetyl-CoA. Reaction R00354. No gene is listed for this step.

Further reactions
* Acetyl-CoA => Malonyl-CoA. ATP + Acetyl-CoA + HCO3- <=> ADP + Orthophosphate + Malonyl-CoA (R00742, EC 6.4.1.2). Catalysed by acetyl-CoA carboxylase, biotin carboxylase subunit: Psyr_4401; acetyl-CoA carboxylase carboxyl transferase subunit alpha: Psyr_1359; acetyl-CoA carboxylase carboxyl transferase subunit beta: Psyr_1664; acetyl-CoA carboxylase biotin carboxyl carrier protein: Psyr_4400.
* Acetoacetyl-CoA => Acetyl-CoA. 2 Acetyl-CoA <=> CoA + Acetoacetyl-CoA (R00238, EC 2.3.1.9). Catalysed by acetyl-CoA C-acetyltransferase: Psyr_0645, Psyr_0824, Psyr_2725, Psyr_3031.
* 10-Formyltetrahydrofolate => 5,10-Methenyltetrahydrofolate. 5,10-Methenyltetrahydrofolate + H2O <=> 10-Formyltetrahydrofolate + H+ (R01655, EC 3.5.4.9). Catalysed by methylenetetrahydrofolate dehydrogenase (NADP+) / methenyltetrahydrofolate cyclohydrolase: Psyr_1743, Psyr_2225.
* 5,10-Methenyltetrahydrofolate => 5,10-Methylenetetrahydrofolate. 5,10-Methylenetetrahydrofolate + NADP+ <=> 5,10-Methenyltetrahydrofolate + NADPH (R01220, EC 1.5.1.5). Catalysed by methylenetetrahydrofolate dehydrogenase (NADP+) / methenyltetrahydrofolate cyclohydrolase: Psyr_1743, Psyr_2225.
* 5,10-Methylenetetrahydrofolate => 5-Methyltetrahydrofolate. 5-Methyltetrahydrofolate + NAD+ <=> 5,10-Methylenetetrahydrofolate + NADH + H+ (R07168, EC 1.5.1.54). Catalysed by methylenetetrahydrofolate reductase (NADH): Psyr_0459.
* Acetyl-CoA <=> Acetyl phosphate. Acetyl-CoA + Orthophosphate <=> CoA + Acetyl phosphate (R00230, EC 2.3.1.8). Catalysed by phosphate acetyltransferase: Psyr_1007.
* Acetate => Acetyl-CoA. ATP + Acetate + CoA <=> AMP + Diphosphate + Acetyl-CoA (R00235, EC 6.2.1.1). Catalysed by acetyl-CoA synthetase: Psyr_3572.

Name of this pathway: Carbon fixation pathways in prokaryotes - Pseudomonas syringae pv. syringae B728a
KEGG pathway psb00720
Class: Metabolism > Energy metabolism
